Transport, extracellular in an organism or community that the file does not name
Subsystem of bin85.mdl (vicru93/Community-scale-metabolic-modelling-in-AD), a genome-scale metabolic model of an organism or community that the file does not name. It holds 12 reactions and 17 genes.
The model file names no subsystems; reactions are grouped by the subsystem or pathway that their identifiers have in BiGG, VMH, KEGG or MetaCyc, so a group may be only a fragment of its pathway.

reaction | equation | compartment | EC | gene rule | PMID
rxn05654_c0: Transport of succinate, extracellular | Succinate [extracellular space] + H+ [extracellular space] ⇌ Succinate [cytosol] + H+ [cytosol] | several | 2.A.56.-.- | bin85.fa_assembly.RAST.CDS.2418_mRNA and bin85.fa_assembly.RAST.CDS.2418 | -
rxn05466_c0: Ammonia transport via diffusion | NH3 [extracellular space] ⇌ NH3 [cytosol] | several | - | bin85.fa_assembly.RAST.CDS.378_mRNA and bin85.fa_assembly.RAST.CDS.378 | -
rxn05595_c0: potassium irreversible transport via proton symporter | H+ [extracellular space] + K+ [extracellular space] ⇌ H+ [cytosol] + K+ [cytosol] | several | 2.A.37.-.- | (bin85.fa_assembly.RAST.CDS.2235 and bin85.fa_assembly.RAST.CDS.2235_mRNA) or (bin85.fa_assembly.RAST.CDS.2098 and bin85.fa_assembly.RAST.CDS.2098_mRNA) or (bin85.fa_assembly.RAST.CDS.1095 and bin85.fa_assembly.RAST.CDS.1095_mRNA) | -
rxn05199_c0: Uridine permease | H+ [extracellular space] + Uridine [extracellular space] ⇌ H+ [cytosol] + Uridine [cytosol] | several | - | bin85.fa_assembly.RAST.CDS.909 and bin85.fa_assembly.RAST.CDS.909_mRNA | -
rxn05683_c0: Butyrate transport via proton symport, reversible | H+ [extracellular space] + Butyrate [extracellular space] ⇌ H+ [cytosol] + Butyrate [cytosol] | several | - | bin85.fa_assembly.RAST.CDS.2196_mRNA and bin85.fa_assembly.RAST.CDS.2196 | -
rxn05313_c0: phosphate transport in/out via three Na+ symporter | Phosphate [extracellular space] + 3 Na+ [extracellular space] → Phosphate [cytosol] + 3 Na+ [cytosol] | several | 2.A.58.-.- | bin85.fa_assembly.RAST.CDS.348_mRNA and bin85.fa_assembly.RAST.CDS.348 | -
rxn08475_c0: iron (II) transport via diffusion (extracellular to periplasm) | Fe2+ [cytosol] ⇌ Fe2+ [extracellular space] | several | - | bin85.fa_assembly.RAST.CDS.1882 | -
rxn08376_c0: deoxyuridine transport in via proton symport (periplasm) | H+ [extracellular space] + Deoxyuridine [extracellular space] ⇌ H+ [cytosol] + Deoxyuridine [cytosol] | several | - | bin85.fa_assembly.RAST.CDS.909 and bin85.fa_assembly.RAST.CDS.909_mRNA | -
rxn05488_c0: acetate reversible transport via proton symport | Acetate [extracellular space] + H+ [extracellular space] ⇌ Acetate [cytosol] + H+ [cytosol] | several | 2.A.1.13.- | - | -
rxn05468_c0: O2 transport via diffusion | O2 [extracellular space] → O2 [cytosol] | several | - | - | -
rxn10570_c0: Methanol diffusion | Methanol [extracellular space] ⇌ Methanol [cytosol] | several | - | - | -
rxn09657_c0: Thiamine transporter | H+ [extracellular space] + Thiamin [extracellular space] → H+ [cytosol] + Thiamin [cytosol] | several | - | - | -